One subsystem of bin3.fa_assembly.RAST.mdl (vicru93/Community-scale-metabolic-modelling-in-AD), a genome-scale metabolic model of an organism or community that the file does not name: 5 reactions and 10 genes.
The model file names no subsystems; reactions are grouped by the subsystem or pathway that their identifiers have in BiGG, VMH, KEGG or MetaCyc, so a group may be only a fragment of its pathway.

- H2O + O2 + Pyridoxamine phosphate → NH3 + Pyridoxal phosphate + H2O2 in the cytosol. Pyridoxamine-5'-phosphate:oxygen oxidoreductase (deaminating) (EC 1.4.3.5), encoded by bin3.fa_assembly.RAST.CDS.1748_mRNA and bin3.fa_assembly.RAST.CDS.1748.
- H2O + 4-(Phosphonooxy)-threonine → Phosphate + 4-Hydroxy-L-threonine in the cytosol. O-Phospho-4-hydroxy-L-threonine phospho-lyase (adding water) (EC 4.2.3.1), encoded by bin3.fa_assembly.RAST.CDS.1469_mRNA and bin3.fa_assembly.RAST.CDS.1469.
- L-Glutamine + Glyceraldehyde3-phosphate + D-Ribulose5-phosphate → 3 H2O + Phosphate + Pyridoxal phosphate + L-Glutamate + H+ in the cytosol. Pyridoxal 5-phosphate synthase, encoded by bin3.fa_assembly.RAST.CDS.2752_mRNA and bin3.fa_assembly.RAST.CDS.2751 and bin3.fa_assembly.RAST.CDS.2752 and bin3.fa_assembly.RAST.CDS.2751_mRNA.
- 2-Oxoglutarate + 4-(Phosphonooxy)-threonine ⇌ L-Glutamate + 2-Oxo-3-hydroxy-4-phosphobutanoate in the cytosol. O-Phospho-4-hydroxy-L-threonine:2-oxoglutarate aminotransferase (EC 2.6.1.52), encoded by bin3.fa_assembly.RAST.CDS.1700_mRNA and bin3.fa_assembly.RAST.CDS.1700.
- O2 + Pyridoxine phosphate → Pyridoxal phosphate + H2O2 in the cytosol. Pyridoxine 5-phosphate:oxygen oxidoreductase (deaminating) (EC 1.4.3.5), encoded by bin3.fa_assembly.RAST.CDS.1748_mRNA and bin3.fa_assembly.RAST.CDS.1748.

Genes: bin3.fa_assembly.RAST.CDS.1748_mRNA, bin3.fa_assembly.RAST.CDS.1748, bin3.fa_assembly.RAST.CDS.1469_mRNA, bin3.fa_assembly.RAST.CDS.1469, bin3.fa_assembly.RAST.CDS.2752_mRNA, bin3.fa_assembly.RAST.CDS.2751, bin3.fa_assembly.RAST.CDS.2752, bin3.fa_assembly.RAST.CDS.2751_mRNA, bin3.fa_assembly.RAST.CDS.1700_mRNA, bin3.fa_assembly.RAST.CDS.1700

Subsystem: Vitamin B6 metabolism